One subsystem of AOryzifermentans (Anna-cell/mimeco), a genome-scale metabolic model of an organism or community that the file does not name: 23 reactions and 1 gene.

1. S-(2,2-dichloro-1-hydroxy)ethyl-glutathione 2,2-dichloroacetaldehyde-lyase (glutathione-forming), EC 2.5.1.18
   S-(2,2-Dichloro-1-hydroxy)ethyl glutathione => GSH + 2,2-Dichloroacetaldehyde  (cytosol)
   Genes: WP_063354159.1

2. (1R)-hydroxy-(2R)-glutathionyl-1,2-dihydronaphthalene glutathione-lyase (epoxide-forming), EC 2.5.1.18
   GSH + (1R,2S)-Naphthalene epoxide <=> (1R)-Hydroxy-(2R)-glutathionyl-1,2-dihydronaphthalene  (cytosol)
   Genes: WP_063354159.1

3. (1R)-glutathionyl-(2R)-hydroxy-1,2-dihydronaphthalene glutathione-lyase (epoxide-forming), EC 2.5.1.18
   GSH + (1S,2R)-Naphthalene epoxide <=> (1R)-Glutathionyl-(2R)-hydroxy-1,2-dihydronaphthalene  (cytosol)
   Genes: WP_063354159.1

4. (1S)-hydroxy-(2S)-glutathionyl-1,2-dihydronaphthalene glutathione-lyase (epoxide-forming), EC 2.5.1.18
   GSH + (1S,2R)-Naphthalene epoxide <=> (1S)-Hydroxy-(2S)-glutathionyl-1,2-dihydronaphthalene  (cytosol)
   Genes: WP_063354159.1

5. 1-nitro-7-hydroxy-8-glutathionyl-7,8-dihydronaphthalene glutathione-lyase (epoxide-forming), EC 2.5.1.18
   GSH + 1-Nitronaphthalene-7,8-oxide <=> 1-Nitro-7-hydroxy-8-glutathionyl-7,8-dihydronaphthalene  (cytosol)
   Genes: WP_063354159.1

6. 1-nitro-7-glutathionyl-8-hydroxy-7,8-dihydronaphthalene glutathione-lyase (epoxide-forming), EC 2.5.1.18
   GSH + 1-Nitronaphthalene-7,8-oxide <=> 1-Nitro-7-glutathionyl-8-hydroxy-7,8-dihydronaphthalene  (cytosol)
   Genes: WP_063354159.1

7. 1-nitro-5-hydroxy-6-glutathionyl-5,6-dihydronaphthalene glutathione-lyase (epoxide-forming), EC 2.5.1.18
   GSH + 1-Nitronaphthalene-5,6-oxide <=> 1-Nitro-5-hydroxy-6-glutathionyl-5,6-dihydronaphthalene  (cytosol)
   Genes: WP_063354159.1

8. 1-nitro-5-glutathionyl-6-hydroxy-5,6-dihydronaphthalene glutathione-lyase (epoxide-forming), EC 2.5.1.18
   GSH + 1-Nitronaphthalene-5,6-oxide <=> 1-Nitro-5-glutathionyl-6-hydroxy-5,6-dihydronaphthalene  (cytosol)
   Genes: WP_063354159.1

9. 3,4-dihydro-3-hydroxy-4-S-glutathionyl bromobenzene glutathione-lyase (epoxide-forming), EC 2.5.1.18
   GSH + Bromobenzene-3,4-oxide <=> 3,4-Dihydro-3-hydroxy-4-S-glutathionyl bromobenzene  (cytosol)
   Genes: WP_063354159.1

10. 2,3-dihydro-2-S-glutathionyl-3-hydroxy bromobenzene glutathione-lyase (epoxide-forming), EC 2.5.1.18
   GSH + Bromobenzene-2,3-oxide <=> 2,3-Dihydro-2-S-glutathionyl-3-hydroxy bromobenzene  (cytosol)
   Genes: WP_063354159.1

11. 4,5-dihydro-4-hydroxy-5-S-glutathionyl-benzo[a]pyrene glutathione-lyase (epoxide-forming), EC 2.5.1.18
   GSH + Benzo[a]pyrene-4,5-oxide <=> 4,5-Dihydro-4-hydroxy-5-S-glutathionyl-benzo[a]pyrene  (cytosol)
   Genes: WP_063354159.1

12. 7,8-dihydro-7-hydroxy-8-S-glutathionyl-benzo[a]pyrene hydrolase, EC 2.5.1.18
   GSH + Benzo[a]pyrene-7,8-diol <=> H2O + 7,8-Dihydro-7-hydroxy-8-S-glutathionyl-benzo[a]pyrene  (cytosol)
   Genes: WP_063354159.1

13. 7,8-dihydro-7-hydroxy-8-S-glutathionyl-benzo[a]pyrene hydrolase, EC 2.5.1.18
   GSH + Benzo[a]pyrene-cis-7,8-dihydrodiol <=> H2O + 7,8-Dihydro-7-hydroxy-8-S-glutathionyl-benzo[a]pyrene  (cytosol)
   Genes: WP_063354159.1

14. 1,1-dichloroethylene-epoxide:glutathione S-(chloroepoxyethyl)transferase [2-(S-glutathionyl)acetyl-chloride-forming], EC 2.5.1.18
   GSH + 2,2-Dichlorooxirane <=> H+ + Cl- + 2-(S-Glutathionyl)acetyl chloride  (cytosol)
   Genes: WP_063354159.1

15. chloroacetyl-chloride:glutathione S-chloroacetyltransferase, EC 2.5.1.18
   GSH + Chloroacetyl chloride <=> H+ + Cl- + S-(2-Chloroacetyl)glutathione  (cytosol)
   Genes: WP_063354159.1

16. trichloroethene:glutathione S-(1,2-dichlorovinyl)transferase, EC 2.5.1.18
   GSH + TCE <=> H+ + Cl- + DCVG  (cytosol)
   Genes: WP_063354159.1

17. 2-(S-glutathionyl)acetyl-chloride:glutathione 2-(S-glutathionyl)acetyltransferase, EC 2.5.1.18
   GSH + 2-(S-Glutathionyl)acetyl chloride <=> H+ + Cl- + 2-(S-Glutathionyl)acetyl glutathione  (cytosol)
   Genes: WP_063354159.1

18. 1,2-dibromoethane:glutathione ethylenetransferase (episulfonium-forming), EC 2.5.1.18
   GSH + 1,2-Dibromoethane <=> H+ + 2 HBr + Glutathione episulfonium ion  (cytosol)
   Genes: WP_063354159.1

19. 2-bromoacetaldehyde:glutathione S-(formylmethyl)transferase, EC 2.5.1.18
   GSH + 2-Bromoacetaldehyde <=> H+ + HBr + S-(Formylmethyl)glutathione  (cytosol)
   Genes: WP_063354159.1

20. RX:glutathione R-transferase, EC 2.5.1.18
   GSH + RX <=> H+ + HX + R-S-Glutathione  (cytosol)
   Genes: WP_063354159.1

21. R-nitrile:glutathione R-transferase, EC 2.5.1.18
   GSH + R-CN <=> H+ + R-S-Glutathione + HCN  (cytosol)
   Genes: WP_063354159.1

22. 4-glutathionyl cyclophosphamide hydrolase, EC 2.5.1.18
   GSH + Aldophosphamide => H2O + 4-Glutathionyl cyclophosphamide  (cytosol)
   Genes: WP_063354159.1

23. glutathione-S-transferase, EC 2.5.1.18
   GSH + 2,3-Epoxyaflatoxin B1 <=> Aflatoxin B1exo-8,9-epoxide-GSH  (cytosol)
   Genes: WP_063354159.1

Subsystem: camalexin biosynthesis